Pyrimidine synthesis in Delftia acidovorans CCUG 274B
Subsystem of AGORA2 Delftia acidovorans CCUG 274B, a genome-scale metabolic model of Delftia acidovorans CCUG 274B, version 2.01. It holds 9 reactions and 20 genes.

reaction | equation | compartment | EC | gene rule | PMID
Carbamoyl-Phosphate Synthase (Glutamine-Hydrolysing) | 2 ATP + L-glutamine + H2O + Bicarbonate → 2 ADP + Carbamoyl phosphate + L-glutamate + 2 H+ + phosphate | cytosol | 6.3.5.5 | 883101.3.2707_1.peg or 883101.3.2708_4.peg or 883101.3.4757_1.peg | -
aspartate carbamoyltransferase | L-aspartate + Carbamoyl phosphate → N-Carbamoyl-L-aspartate + H+ + phosphate | cytosol | 2.1.3.2 | 883101.3.3195_5.peg | -
Dihydroorotase | (S)-dihydroorotate + H2O ⇌ N-Carbamoyl-L-aspartate + H+ | cytosol | 3.5.2.3 | 883101.3.3194_6.peg or 883101.3.5824_6.peg | -
CTP Synthase (Glutamine) | ATP + L-glutamine + H2O + UTP → ADP + CTP + L-glutamate + 2 H+ + phosphate | cytosol | 6.3.4.2 | 883101.3.2898_19.peg | -
dihydoorotic acid dehydrogenase (quinone8) | (S)-dihydroorotate + Ubiquinone-8 → Orotate + Ubiquinol-8 | cytosol | 1.3.5.2 | 883101.3.2297_7.peg | -
Orotidine-5-phosphate pyrophosphate phosphoribosyltransferase | Orotate + 5-Phospho-alpha-D-ribose 1-diphosphate → Orotidine 5-phosphate + Diphosphate | cytosol | 2.4.2.10 | 883101.3.3932_13.peg | -
Orotidine-5-Phosphate Decarboxylase | H+ + Orotidine 5-phosphate → CO2 + UMP | cytosol | 4.1.1.23 | 883101.3.4823_14.peg | -
dihydroorotic acid (menaquinone-8) | (S)-dihydroorotate + Menaquinone 8 → Menaquinol 8 + Orotate | cytosol | 1.3.5.2 | 883101.3.2297_7.peg | -
yUMP synthetase | alpha-D-Ribose 5-phosphate + uracil ⇌ H2O + Pseudouridine 5-phosphate | cytosol | 4.2.1.70 | (HMPREF9701_RS09350 and (HMPREF9701_RS24720 or HMPREF9701_RS04715 or HMPREF9701_RS03255)) or (HMPREF9701_RS31215 and HMPREF9701_RS21720 and HMPREF9701_RS03455 and HMPREF9701_RS08310 and HMPREF9701_RS15545 and HMPREF9701_RS31225) | -

Genes: 883101.3.3195_5.peg, 883101.3.2707_1.peg, 883101.3.2708_4.peg, 883101.3.4757_1.peg, 883101.3.2898_19.peg, 883101.3.2297_7.peg, 883101.3.3194_6.peg, 883101.3.5824_6.peg, 883101.3.4823_14.peg, 883101.3.3932_13.peg, HMPREF9701_RS09350, HMPREF9701_RS24720, HMPREF9701_RS04715, HMPREF9701_RS03255, HMPREF9701_RS31215, HMPREF9701_RS21720, HMPREF9701_RS03455, HMPREF9701_RS08310, HMPREF9701_RS15545, HMPREF9701_RS31225